Pathway: Phenylalanine, tyrosine and tryptophan biosynthesis - Alicyclobacillus acidocaldarius subsp. acidocaldarius Tc-4-1
KEGG pathway aad00400
Organism: Alicyclobacillus acidocaldarius subsp. acidocaldarius Tc-4-1 (Prokaryotes > Bacteria > Bacilli > Alicyclobacillus)
Derived from the reference map by orthology, which does not show that the pathway is active here.
Class: Metabolism > Amino acid metabolism

Tryptophan biosynthesis, chorismate => tryptophan (module M00023, complete in this genome)
(1) Chorismate => Anthranilate. Chorismate + Ammonia <=> Anthranilate + Pyruvate + H2O (R00985, EC 4.1.3.27). Catalysed by anthranilate synthase component I: trpE (TC41_1128); anthranilate synthase component II: trpG (TC41_1127). Alternatively: Chorismate + L-Glutamine <=> Anthranilate + Pyruvate + L-Glutamate (R00986, EC 4.1.3.27). Catalysed by anthranilate synthase component I: trpE; anthranilate synthase component II: trpG.
(2) Anthranilate <=> N-(5-Phospho-D-ribosyl)anthranilate. N-(5-Phospho-D-ribosyl)anthranilate + Diphosphate <=> Anthranilate + 5-Phospho-alpha-D-ribose 1-diphosphate (R01073, EC 2.4.2.18). Catalysed by anthranilate phosphoribosyltransferase: trpD (TC41_1567).
(3) N-(5-Phospho-D-ribosyl)anthranilate <=> 1-(2-Carboxyphenylamino)-1-deoxy-D-ribulose 5-phosphate (R03509, EC 5.3.1.24). Catalysed by phosphoribosylanthranilate isomerase: trpF (TC41_1565).
(4) 1-(2-Carboxyphenylamino)-1-deoxy-D-ribulose 5-phosphate <=> Indoleglycerol phosphate. 1-(2-Carboxyphenylamino)-1-deoxy-D-ribulose 5-phosphate <=> Indoleglycerol phosphate + CO2 + H2O (R03508, EC 4.1.1.48). Catalysed by indole-3-glycerol phosphate synthase: trpC (TC41_1566).
(5) Indoleglycerol phosphate <=> L-Tryptophan. L-Serine + Indoleglycerol phosphate <=> L-Tryptophan + D-Glyceraldehyde 3-phosphate + H2O (R02722, EC 4.2.1.20). Catalysed by tryptophan synthase alpha chain: trpA (TC41_1563); tryptophan synthase beta chain: trpB (TC41_1564).

Shikimate pathway, phosphoenolpyruvate + erythrose-4P => chorismate (module M00022, partly present)
(1) Phosphoenolpyruvate + D-Erythrose 4-phosphate => 2-Dehydro-3-deoxy-D-arabino-heptonate 7-phosphate. Phosphoenolpyruvate + D-Erythrose 4-phosphate + H2O <=> 2-Dehydro-3-deoxy-D-arabino-heptonate 7-phosphate + Orthophosphate (R01826, EC 2.5.1.54). Catalysed by 3-deoxy-7-phosphoheptulonate synthase: aroA (TC41_1562), aroG (TC41_2691).
(2) 2-Dehydro-3-deoxy-D-arabino-heptonate 7-phosphate => 3-Dehydroquinate. 2-Dehydro-3-deoxy-D-arabino-heptonate 7-phosphate <=> 3-Dehydroquinate + Orthophosphate (R03083, EC 4.2.3.4). Catalysed by 3-dehydroquinate synthase: aroB (TC41_1569).
(3) 3-Dehydroquinate <=> 3-Dehydroshikimate. 3-Dehydroquinate <=> 3-Dehydroshikimate + H2O (R03084, EC 4.2.1.10). Catalysed by 3-dehydroquinate dehydratase II: aroQ (TC41_1697).
(4) 3-Dehydroshikimate <=> Shikimate. Reaction R02413. No gene is listed for this step.
(5) Shikimate => Shikimate 3-phosphate. ATP + Shikimate <=> ADP + Shikimate 3-phosphate (R02412, EC 2.7.1.71). Catalysed by shikimate kinase: aroK (TC41_1705).
(6) Shikimate 3-phosphate <=> 5-O-(1-Carboxyvinyl)-3-phosphoshikimate. Phosphoenolpyruvate + Shikimate 3-phosphate <=> Orthophosphate + 5-O-(1-Carboxyvinyl)-3-phosphoshikimate (R03460, EC 2.5.1.19). Catalysed by 3-phosphoshikimate 1-carboxyvinyltransferase: aroA (TC41_0607).
(7) 5-O-(1-Carboxyvinyl)-3-phosphoshikimate => Chorismate. 5-O-(1-Carboxyvinyl)-3-phosphoshikimate <=> Chorismate + Orthophosphate (R01714, EC 4.2.3.5). Catalysed by chorismate synthase: aroC (TC41_1570).

Phenylalanine biosynthesis, chorismate => phenylpyruvate => phenylalanine (module M00024, partly present)
(1) Chorismate <=> Prephenate (R01715, EC 5.4.99.5). Catalysed by chorismate mutase: aroH (TC41_1568).
(2) Prephenate => Phenylpyruvate. Prephenate <=> Phenylpyruvate + H2O + CO2 (R01373, EC 4.2.1.51). Catalysed by prephenate dehydratase: pheA (TC41_1368).
(3) Phenylpyruvate <=> L-Phenylalanine. L-Phenylalanine + 2-Oxoglutarate <=> Phenylpyruvate + L-Glutamate (R00694, EC 2.6.1.1, 2.6.1.9). Catalysed by aspartate aminotransferase: aspB (TC41_3138); histidinol-phosphate aminotransferase: hisC (TC41_1966), hisC (TC41_0823).

Tyrosine biosynthesis, chorismate => HPP => tyrosine (module M00025, partly present)
(1) Chorismate <=> Prephenate. Reaction R01715 (aroH), as in step 1 of module M00024.
(2) Prephenate <=> 3-(4-Hydroxyphenyl)pyruvate. Prephenate + NAD+ <=> 3-(4-Hydroxyphenyl)pyruvate + CO2 + NADH + H+ (R01728, EC 1.3.1.12). Catalysed by prephenate dehydrogenase: tyrA2 (TC41_1561).
(3) 3-(4-Hydroxyphenyl)pyruvate <=> L-Tyrosine. L-Tyrosine + 2-Oxoglutarate <=> 3-(4-Hydroxyphenyl)pyruvate + L-Glutamate (R00734, EC 2.6.1.1, 2.6.1.9). Catalysed by aspartate aminotransferase: aspB; histidinol-phosphate aminotransferase: hisC.

Further reactions
L-Arogenate => L-Phenylalanine. L-Arogenate <=> L-Phenylalanine + H2O + CO2 (R00691, EC 4.2.1.51). Catalysed by prephenate dehydratase: pheA.
Indoleglycerol phosphate <=> Indole. Indoleglycerol phosphate <=> Indole + D-Glyceraldehyde 3-phosphate (R02340, EC 4.2.1.20). Catalysed by tryptophan synthase alpha chain: trpA; tryptophan synthase beta chain: trpB.
Indole => L-Tryptophan. L-Serine + Indole <=> L-Tryptophan + H2O (R00674, EC 4.2.1.20). Catalysed by tryptophan synthase alpha chain: trpA; tryptophan synthase beta chain: trpB.

Modules complete in this genome
Tryptophan biosynthesis, chorismate => tryptophan (M00023)
